Anthocyanin biosynthesis in Limosilactobacillus reuteri
Subsystem of Lactobacillus reuteri strain 484_39 (Tjmoutinho/Lactobacillus), a genome-scale metabolic model of Limosilactobacillus reuteri. It holds 6 reactions and 1 gene.
The model file names no subsystems; reactions are grouped by the subsystem or pathway that their identifiers have in BiGG, VMH, KEGG or MetaCyc, so a group may be only a fragment of its pathway.

1. hydroxycinnamoyl-CoA:anthocyanidin 3,5-diglucoside 5-O-glucoside-6'''-O-hydroxycinnamoyltransferase (rxn07670_c), EC 2.3.1.153
   4-Coumaroyl-CoA + Pelargonin <-> CoA + Pelargonidin 3-O-beta-D-glucoside 5-O-(6-coumaroyl-beta-D-glucoside)  (cytosol)
   Genes: 1598_._178_._peg_._665

2. hydroxycinnamoyl-CoA:anthocyanidin 3,5-diglucoside 5-O-glucoside-6'''-O-hydroxycinnamoyltransferase (rxn07721_c), EC 2.3.1.153
   Caffeoyl-CoA + Cyanin <-> CoA + Cyanidin 3-glucoside 5-caffeoylglucoside  (cytosol)
   Genes: 1598_._178_._peg_._665

3. hydroxycinnamoyl-CoA:anthocyanidin 3,5-diglucoside 5-O-glucoside-6'''-O-hydroxycinnamoyltransferase (rxn07734_c), EC 2.3.1.153
   Caffeoyl-CoA + Delphin <-> CoA + Delphinidin 3-glucoside 5-caffoyl-glucoside  (cytosol)
   Genes: 1598_._178_._peg_._665

4. hydroxycinnamoyl-CoA:anthocyanidin 3,5-diglucoside 5-O-glucoside-6'''-O-hydroxycinnamoyltransferase (rxn07673_c), EC 2.3.1.153
   4-Coumaroyl-CoA + Delphin <-> CoA + Delphinidin 3-O-beta-D-glucoside 5-O-(6-coumaroyl-beta-D-glucoside)  (cytosol)
   Genes: 1598_._178_._peg_._665

5. hydroxycinnamoyl-CoA:anthocyanidin 3,5-diglucoside 5-O-glucoside-6'''-O-hydroxycinnamoyltransferase (rxn07720_c), EC 2.3.1.153
   Caffeoyl-CoA + Pelargonin <-> CoA + Pelargonidin 3-glucoside 5-caffeoylglucoside  (cytosol)
   Genes: 1598_._178_._peg_._665

6. hydroxycinnamoyl-CoA:anthocyanidin 3,5-diglucoside 5-O-glucoside-6'''-O-hydroxycinnamoyltransferase (rxn07672_c), EC 2.3.1.153
   4-Coumaroyl-CoA + Cyanin <-> CoA + Cyanidin 3-O-beta-D-glucoside 5-O-(6-coumaroyl-beta-D-glucoside)  (cytosol)
   Genes: 1598_._178_._peg_._665